One subsystem of F_prausnitzii_A2165 (cumbof/muODE), a genome-scale metabolic model of an organism or community that the file does not name: 14 reactions and 6 genes.

1. D-Ribose 1,5-phosphomutase, EC 5.4.2.7
   Ribose 1-phosphate ⇌ ribose-5-phosphate  (cytosol)
   Genes: CP022479_1_2535 or CP022479_1_766

2. alpha-D-Hexose 1-phosphate 1,6-phosphomutase, EC 5.4.2.2
   alpha-D-Hexose 1-phosphate ⇌ alpha-D-Hexose 6-phosphate  (cytosol)
   Genes: CP022479_1_766

3. Dextrin 6-alpha-D-glucanohydrolase, EC 3.2.1.33, 2.4.1.25
   H2O + Starch → D-Glucose + Amylose  (cytosol)
   Genes: CP022479_1_110 or CP022479_1_1881

4. Amylomaltase (maltotriose), EC 2.4.1.25
   Maltose + Amylotriose ⇌ D-Glucose + Maltotetraose  (cytosol)
   Genes: CP022479_1_110 or CP022479_1_1881

5. Amylomaltase (maltotetraose), EC 2.4.1.25
   Maltose + Maltotetraose ⇌ D-Glucose + Maltopentaose  (cytosol)
   Genes: CP022479_1_110 or CP022479_1_1881

6. Amylomaltase (maltopentaose), EC 2.4.1.25
   Maltose + Maltopentaose ⇌ D-Glucose + Maltohexaose  (cytosol)
   Genes: CP022479_1_110 or CP022479_1_1881

7. Amylomaltase (maltohexaose), EC 2.4.1.25
   Maltose + Maltohexaose ⇌ D-Glucose + Maltoheptaose  (cytosol)
   Genes: CP022479_1_110 or CP022479_1_1881

8. 1,4-alpha-D-Glucan:orthophosphate alpha-D-glucosyltransferase, EC 2.4.1.1
   Phosphate + Starch → Glucose-1-phosphate + Amylose  (cytosol)
   Genes: CP022479_1_1043 or CP022479_1_677

9. alpha-D-Glucose 1-phosphate 1,6-phosphomutase, EC 5.4.2.2
   Glucose-1-phosphate ⇌ D-glucose-6-phosphate  (cytosol)
   Genes: CP022479_1_766

10. glycogen phosphorylase, EC 2.4.1.1
   Phosphate + branching glycogen ⇌ Glucose-1-phosphate + glycogen(n-1)branch  (cytosol)
   Genes: CP022479_1_1043 or CP022479_1_677

11. alpha-D-glucose 1,6-phosphomutase, EC 5.4.2.2
   Glucose-1-phosphate ⇌ beta-D-Glucose 6-phosphate  (cytosol)
   Genes: CP022479_1_766

12. D-Ribose 1,5-phosphomutase, EC 5.4.2.7
   Ribose 1-phosphate ⇌ alpha-D-Ribose 5-phosphate  (cytosol)
   Genes: CP022479_1_2535 or CP022479_1_766

13. R06158, EC 3.2.1.33, 2.4.1.25
   H2O + Dextrin → Amylose + ALPHA-D-GLUCOSE  (cytosol)
   Genes: CP022479_1_110 or CP022479_1_1881

14. R06185, EC 2.4.1.1
   Phosphate + Dextrin → Glucose-1-phosphate + Amylose  (cytosol)
   Genes: CP022479_1_1043 or CP022479_1_677

Subsystem: glycogen degradation II